A KEGG organism pathway
Organism: Streptococcus pneumoniae INV104 (serotype 1) (Prokaryotes > Bacteria > Bacilli > Streptococcus)
The steps and any description are KEGG's general ones. This genome's genes are matched to them by orthology.

Reaction sequence 1:
(1) Chorismate => Anthranilate. Chorismate + Ammonia <=> Anthranilate + Pyruvate + H2O (R00985, EC 4.1.3.27). Catalysed by anthranilate synthase component I: trpE (INV104_15650); anthranilate synthase component II: trpG (INV104_15640). Alternatively: Chorismate + L-Glutamine <=> Anthranilate + Pyruvate + L-Glutamate (R00986, EC 4.1.3.27). Catalysed by anthranilate synthase component I: trpE; anthranilate synthase component II: trpG.
(2) Anthranilate <=> N-(5-Phospho-D-ribosyl)anthranilate. N-(5-Phospho-D-ribosyl)anthranilate + Diphosphate <=> Anthranilate + 5-Phospho-alpha-D-ribose 1-diphosphate (R01073, EC 2.4.2.18). Catalysed by anthranilate phosphoribosyltransferase: trpD (INV104_15630).
(3) N-(5-Phospho-D-ribosyl)anthranilate <=> 1-(2-Carboxyphenylamino)-1-deoxy-D-ribulose 5-phosphate (R03509, EC 5.3.1.24). Catalysed by phosphoribosylanthranilate isomerase: trpF (INV104_15610).
(4) 1-(2-Carboxyphenylamino)-1-deoxy-D-ribulose 5-phosphate <=> Indoleglycerol phosphate. 1-(2-Carboxyphenylamino)-1-deoxy-D-ribulose 5-phosphate <=> Indoleglycerol phosphate + CO2 + H2O (R03508, EC 4.1.1.48). Catalysed by indole-3-glycerol phosphate synthase: trpC (INV104_15620).
(5) Indoleglycerol phosphate <=> L-Tryptophan. L-Serine + Indoleglycerol phosphate <=> L-Tryptophan + D-Glyceraldehyde 3-phosphate + H2O (R02722, EC 4.2.1.20). Catalysed by tryptophan synthase alpha chain: trpA (INV104_15590); tryptophan synthase beta chain: trpB (INV104_15600).

Reaction sequence 2 (genes listed for only part of it):
(1) Phosphoenolpyruvate + D-Erythrose 4-phosphate => 2-Dehydro-3-deoxy-D-arabino-heptonate 7-phosphate. Phosphoenolpyruvate + D-Erythrose 4-phosphate + H2O <=> 2-Dehydro-3-deoxy-D-arabino-heptonate 7-phosphate + Orthophosphate (R01826, EC 2.5.1.54). Catalysed by 3-deoxy-7-phosphoheptulonate synthase: aroF (INV104_14480), aroF1 (INV104_14490).
(2) 2-Dehydro-3-deoxy-D-arabino-heptonate 7-phosphate => 3-Dehydroquinate. 2-Dehydro-3-deoxy-D-arabino-heptonate 7-phosphate <=> 3-Dehydroquinate + Orthophosphate (R03083, EC 4.2.3.4). Catalysed by 3-dehydroquinate synthase: aroB (INV104_11710).
(3) 3-Dehydroquinate <=> 3-Dehydroshikimate. 3-Dehydroquinate <=> 3-Dehydroshikimate + H2O (R03084, EC 4.2.1.10). Catalysed by 3-dehydroquinate dehydratase I: aroD (INV104_11730).
(4) 3-Dehydroshikimate <=> Shikimate. Reaction R02413. No gene is listed for this step.
(5) Shikimate => Shikimate 3-phosphate. ATP + Shikimate <=> ADP + Shikimate 3-phosphate (R02412, EC 2.7.1.71). Catalysed by shikimate kinase: aroK (INV104_11660).
(6) Shikimate 3-phosphate <=> 5-O-(1-Carboxyvinyl)-3-phosphoshikimate. Phosphoenolpyruvate + Shikimate 3-phosphate <=> Orthophosphate + 5-O-(1-Carboxyvinyl)-3-phosphoshikimate (R03460, EC 2.5.1.19). Catalysed by 3-phosphoshikimate 1-carboxyvinyltransferase: aroA (INV104_11670).
(7) 5-O-(1-Carboxyvinyl)-3-phosphoshikimate => Chorismate. 5-O-(1-Carboxyvinyl)-3-phosphoshikimate <=> Chorismate + Orthophosphate (R01714, EC 4.2.3.5). Catalysed by chorismate synthase: aroF (INV104_11700).

Reaction sequence 3 (genes listed for only part of it):
(1) Chorismate <=> Prephenate (R01715, EC 5.4.99.5). Catalysed by chorismate mutase: INV104_11180.
(2) Prephenate => Phenylpyruvate. Prephenate <=> Phenylpyruvate + H2O + CO2 (R01373, EC 4.2.1.51). Catalysed by prephenate dehydratase: pheA (INV104_11650).
(3) Phenylpyruvate <=> L-Phenylalanine. Reaction R00694. No gene is listed for this step.

Further reactions:
* Prephenate <=> 3-(4-Hydroxyphenyl)pyruvate. Prephenate + NAD+ <=> 3-(4-Hydroxyphenyl)pyruvate + CO2 + NADH + H+ (R01728, EC 1.3.1.12). Catalysed by prephenate dehydrogenase: tyrA (INV104_11690).
* L-Arogenate => L-Phenylalanine. L-Arogenate <=> L-Phenylalanine + H2O + CO2 (R00691, EC 4.2.1.51). Catalysed by prephenate dehydratase: pheA.
* Indoleglycerol phosphate <=> Indole. Indoleglycerol phosphate <=> Indole + D-Glyceraldehyde 3-phosphate (R02340, EC 4.2.1.20). Catalysed by tryptophan synthase alpha chain: trpA; tryptophan synthase beta chain: trpB.
* Indole => L-Tryptophan. L-Serine + Indole <=> L-Tryptophan + H2O (R00674, EC 4.2.1.20). Catalysed by tryptophan synthase alpha chain: trpA; tryptophan synthase beta chain: trpB.

This pathway is Phenylalanine, tyrosine and tryptophan biosynthesis - Streptococcus pneumoniae INV104 (serotype 1).
KEGG pathway sni00400
Class: Metabolism > Amino acid metabolism

Modules complete in this genome:
* Tryptophan biosynthesis, chorismate => tryptophan (M00023)
